# De Novo Triacylglycerol Biosynthesis TG(i-22:0/a-25:0/a-17:0) (SMP0042087, PW042991)

Organism: Homo sapiens
Category: Metabolic

## Summary
A triglyceride (TG, triacylglycerol, TAG, or triacylglyceride) is an ester derived from glycerol and three fatty acids. Triglycerides are the main constituents of body fat in humans and other animals, as well as vegetable fat. They are also present in the blood to enable the bidirectional transference of adipose fat and blood glucose from the liver, and are a major component of human skin oils. (Wikipedia) De novo biosynthesis of triglycerides is also known as the phosphatidic acid pathway, and it is mainly associated with the liver and adipose tissue. All membrane-localized enzymes are coloured dark green in the image. First, dihydroxyacetone phosphate (or glycerone phosphate) from glycolysis is used by the cytosolic enzyme glycerol-3-phosphate dehydrogenase [NAD(+)] to synthesize sn-glycerol 3-phosphate. Second, the mitochondrial outer membrane enzyme glycerol-3-phosphate acyltransferase esterifies an acyl-group to the sn-1 position of sn-glycerol 3-phosphate to form 1-acyl-sn-glycerol 3-phosphate (lysophosphatidic acid or LPA). The next three steps are localized to the endoplasmic reticulum membrane. The enzyme 1-acyl-sn-glycerol-3-phosphate acyltransferase converts LPA into phosphatidic acid (1,2-diacyl-sn-glycerol 3-phosphate) by esterifying an acyl-group to the sn-2 position of the glycerol backbone. Next, magnesium-dependent phosphatidate phosphatase catalyzes the conversion of phosphatidic acid into diacylglycerol. Last, the enzyme diacylglycerol O-acyltransferase synthesizes triacylglycerol from diacylglycerol and a fatty acyl-CoA.

## Proteins
Glycerol-3-phosphate acyltransferase 1, mitochondrial (GPAM, Q9HCL2); Glycerol-3-phosphate dehydrogenase [NAD(+)], cytoplasmic (GPD1, P21695); 1-acyl-sn-glycerol-3-phosphate acyltransferase alpha (AGPAT1, Q99943); Diacylglycerol O-acyltransferase 1 (DGAT1, O75907); Phosphatidate phosphatase LPIN1 (LPIN1, Q14693)

## Metabolites
Anteisoheptadecanoyl-CoA; Anteisopentacosanoyl-CoA; Coenzyme A; DG(i-22:0/a-25:0/0:0); Dihydroxyacetone phosphate; Glycerol 3-phosphate; Hydrogen Ion; Isodocosanoyl-CoA; LPA(i-22:0/0:0); NAD; NADH; PA(i-22:0/a-25:0); Phosphate; TG(i-22:0/a-25:0/a-17:0); Water

## Reactions
1. NADH + Dihydroxyacetone phosphate + Hydrogen Ion => NAD + Glycerol 3-phosphate; enzyme: Glycerol-3-phosphate dehydrogenase [NAD(+)], cytoplasmic (GPD1)
2. Isodocosanoyl-CoA + Glycerol 3-phosphate => Coenzyme A + LPA(i-22:0/0:0); enzyme: Glycerol-3-phosphate acyltransferase 1, mitochondrial (GPAM)
3. LPA(i-22:0/0:0) + Anteisopentacosanoyl-CoA => Coenzyme A + PA(i-22:0/a-25:0); enzyme: 1-acyl-sn-glycerol-3-phosphate acyltransferase alpha (AGPAT1)
4. Water + PA(i-22:0/a-25:0) => DG(i-22:0/a-25:0/0:0) + Phosphate; enzyme: Phosphatidate phosphatase LPIN1 (LPIN1)
5. DG(i-22:0/a-25:0/0:0) + Anteisoheptadecanoyl-CoA => Coenzyme A + TG(i-22:0/a-25:0/a-17:0); enzyme: Diacylglycerol O-acyltransferase 1 (DGAT1)

## Linked pathways
Glycolysis via Dihydroxyacetone phosphate

## References
PMID 18238778, PMID 21873652, PMID 16214399, PMID 8944226, PMID 24549054, PMID 7772607, PMID 14702039, PMID 17974005